3-methylbutanol biosynthesis (engineered) in an organism or community that the file does not name
Subsystem of C_symbiosum (DriesClose/Validation-PaRMMoSaHN), a genome-scale metabolic model of an organism or community that the file does not name. It holds 25 reactions and 12 genes.

- NAD + Ethanol <=> H+ + NADH + Acetaldehyde in the cytosol. Ethanol:NAD+ oxidoreductase (EC 1.1.1.1), encoded by NOEMGP_11310 or NOEMGP_12930.
- NAD + D-erythro-3-Methylmalate => CO2 + NADH + 2-Oxobutyrate in the cytosol. (2R,3S)-3-methylmalate:NAD+ oxidoreductase (EC 1.1.1.85), encoded by NOEMGP_08405 or NOEMGP_18765.
- NAD + Glycerol <=> H+ + NADH + D-Glyceraldehyde in the cytosol. Glycerol:NAD+ oxidoreductase (EC 1.1.1.1), encoded by NOEMGP_00940 or NOEMGP_11310 or NOEMGP_12930.
- H2O + Acetyl-CoA + 3-Methyl-2-oxobutanoate => H+ + CoA + 2-Isopropylmalate in the cytosol. acetyl-CoA:3-methyl-2-oxobutanoate C-acetyltransferase (thioester-hydrolysing, carboxymethyl-forming) (EC 2.3.3.13, 4.1.3.12), encoded by NOEMGP_10005 or NOEMGP_16465.
- 2-Isopropylmalate <=> H2O + 2-Isopropylmaleate in the cytosol. 2-Isopropylmalate hydro-lyase (EC 4.2.1.33), encoded by NOEMGP_05675 and NOEMGP_05680.
- 3-Isopropylmalate <=> H2O + 2-Isopropylmaleate in the cytosol. 3-Isopropylmalate hydro-lyase (EC 4.2.1.33), encoded by NOEMGP_05675 and NOEMGP_05680.
- 2-Isopropylmalate <=> 3-Isopropylmalate in the cytosol. 3-isopropylmalate dehydratase (EC 4.2.1.33), encoded by NOEMGP_05675 and NOEMGP_05680.
- NAD + 3-Isopropylmalate <=> H+ + NADH + 2-isopropyl-3-oxosuccinate in the cytosol. 3-Isopropylmalate:NAD+ oxidoreductase (EC 1.1.1.85), encoded by NOEMGP_08405 or NOEMGP_18765.
- NAD + 3-Isopropylmalate => CO2 + NADH + 4MOP in the cytosol. 3-isopropylmalate dehydrogenase (EC 1.1.1.85), encoded by NOEMGP_08405 or NOEMGP_18765.
- NAD + Retinol <=> H+ + NADH + Retinal in the cytosol. Retinol:NAD+ oxidoreductase (EC 1.1.1.1), encoded by NOEMGP_11310 or NOEMGP_12930.
- H+ + NADH + Propanal <=> NAD + Optal in the cytosol. Propane-1,3-diol:NAD+ 1-oxidoreductase (EC 1.1.1.1), encoded by NOEMGP_07960 or NOEMGP_11310 or NOEMGP_12930 or NOEMGP_14250 or NOEMGP_14885.
- NAD + 2-phenylethanol <=> H+ + NADH + alpha-Tolualdehyde in the cytosol. Phenylethylalcohol:NAD+ oxidoreductase (EC 1.1.1.1), encoded by NOEMGP_11310 or NOEMGP_12930.
- H+ + 3MOP => CO2 + 2-Methylbutanal in the cytosol. (3S)-3-Methyl-2-oxopentanoate carboxy-lyase (EC 4.1.1.72), no gene assigned.
- NAD + Tyrosol <=> H+ + NADH + 4-Hydroxyphenylacetaldehyde in the cytosol. 4-Hydroxyphenylethanol:NAD+ oxidoreductase (EC 1.1.1.1), encoded by NOEMGP_11310 or NOEMGP_12930.
- NAD + 5beta-Cholestane-3alpha,7alpha,26-triol <=> H+ + NADH + 3alpha,7alpha-Dihydroxy-5beta-cholestan-26-al in the cytosol. rxn03282 (EC 1.1.1.1), encoded by NOEMGP_11310 or NOEMGP_12930.
- NAD + 3,4-Dihydroxyphenylethyleneglycol <=> H+ + NADH + 3,4-Dihydroxymandelaldehyde in the cytosol. 3,4-Dihydroxyphenylethyleneglycol:NAD+ oxidoreductase (EC 1.1.1.1), encoded by NOEMGP_11310 or NOEMGP_12930.
- NAD + Isoamyl alcohol <=> H+ + NADH + 3-Methylbutanal in the cytosol. 3-Methylbutanol:NAD(P) oxidoreductase (EC 1.1.1.1), encoded by NOEMGP_11310 or NOEMGP_12930.
- NAD + 1-Naphthalenemethanol <=> H+ + NADH + 1-Naphthaldehyde in the cytosol. 1-hydroxymethylnaphthalene:NAD+ oxidoreductase (EC 1.1.1.1), encoded by NOEMGP_11310 or NOEMGP_12930.
- NAD + (2-Naphthyl)methanol <=> H+ + NADH + 2-Naphthaldehyde in the cytosol. (2-naphthyl)methanol:NAD+ oxidoreductase (EC 1.1.1.1), encoded by NOEMGP_11310 or NOEMGP_12930.
- H+ + NADH + Chloral hydrate => H2O + NAD + Trichloroethanol in the cytosol. Trichloroethanol:NAD+ oxidoreductase (EC 1.1.1.1), encoded by NOEMGP_11310 or NOEMGP_12930.
- H+ + NADH + Aldophosphamide <=> NAD + Alcophosphamide in the cytosol. alcophosphamide:NAD+ oxidoreductase (EC 1.1.1.1), encoded by NOEMGP_11310 or NOEMGP_12930.
- NAD + 2-Phenyl-1,3-propanediol monocarbamate <=> H+ + NADH + 3-Carbamoyl-2-phenylpropionaldehyde in the cytosol. 2-phenyl-1,3-propanediol monocarbamate:NAD+ oxidoreductase (EC 1.1.1.1), encoded by NOEMGP_11310 or NOEMGP_12930.
- NAD + 4-Hydroxy-5-phenyltetrahydro-1,3-oxazin-2-one <=> H+ + NADH + 5-Phenyl-1,3-oxazinane-2,4-dione in the cytosol. 4-hydroxy-5-phenyltetrahydro-1,3-oxazin-2-one:NAD+ oxidoreductase (EC 1.1.1.1), encoded by NOEMGP_11310 or NOEMGP_12930.
- NAD + trans-3-Chloro-2-propene-1-ol <=> H+ + NADH + 3-Chloroallyl aldehyde in the cytosol. trans-3-Chloro-2-propene-1-ol:NAD+ oxidoreductase (EC 1.1.1.1), encoded by NOEMGP_11310 or NOEMGP_12930.
- NAD + cis-3-Chloro-2-propene-1-ol <=> H+ + NADH + cis-3-Chloroallyl aldehyde in the cytosol. cis-3-Chloro-2-propene-1-ol:NAD+ oxidoreductase (EC 1.1.1.1), encoded by NOEMGP_11310 or NOEMGP_12930.

Genes: NOEMGP_11310, NOEMGP_12930, NOEMGP_08405, NOEMGP_18765, NOEMGP_00940, NOEMGP_10005, NOEMGP_16465, NOEMGP_07960, NOEMGP_14250, NOEMGP_14885, NOEMGP_05675, NOEMGP_05680